Path2Models BMID000000142323: Arachidonic acid metabolism
Organism: Alteromonas macleodii (strain Balearic Sea AD45)
4 reactions and 7 genes.
The model assigns no subsystems; reactions are grouped by the KEGG pathway of their KEGG reaction, so a group may be only a fragment of its pathway. Arrows are two-way because the pipeline did not curate directions.

1. Glutathione: 15-HPETE oxidoreductase, EC 1.11.1.9
   15(S)-HPETE(1-) + 2 glutathione <=> glutathione disulfide(2-) + H2O + 15(S)-HETE(1-)  (intracellular)
   Genes: AMBAS45_09790 or AMBAS45_10995

2. Glutathione: 5-HPETE oxidoreductase, EC 1.11.1.9
   2 glutathione + 5(S)-HPTE <=> glutathione disulfide(2-) + H2O + 5-hydroxy-6E,8Z,11Z,14Z-icosatetraenoate  (intracellular)
   Genes: AMBAS45_09790 or AMBAS45_10995

3. Phosphatidylcholine 2-acylhydrolase, EC 3.1.1.4
   arachidonate + 1-acylglycerophosphocholine <=> a 1,2-diacyl-sn-glycero-3-phosphocholine + H2O  (intracellular)
   Genes: AMBAS45_13295

4. (5-Glutamyl)-peptide:amino-acid 5-glutamyltransferase, EC 2.3.2.2
   H(+) + an L-amino acid + leukotriene C4 <=> 5-L-glutamyl amino acid + leukotriene D4  (intracellular)
   Genes: AMBAS45_01820 or AMBAS45_02420 or AMBAS45_07785 or AMBAS45_10975

Genes: AMBAS45_09790, AMBAS45_10995, AMBAS45_13295, AMBAS45_01820, AMBAS45_02420, AMBAS45_07785, AMBAS45_10975